Glycerophospholipid metabolism in Escherichia coli 536 (part 1 of 2)
Subsystem of AGORA2 Escherichia coli 536, a genome-scale metabolic model of Escherichia coli 536, version 2.01. It holds 204 reactions and 75 genes.

- 2-Acyl-1-(1-Alkenyl)-Sn-Glycero-3-Phosphate + H2O <-> 1-Alkenyl-2-acylglycerol + 2 H+ + phosphate in the cytosol. 2-Acyl-1-(1-alkenyl)-sn-glycero-3-phosphate hydrolase, encoded by WP_001298457.1.
- 1-Alkenyl-2-acylglycerol + CDPcholine <-> Choline plasmalogen + CMP + H+ in the cytosol. CDPcholine:1-alkenyl-2-acylglycerol cholinephosphotransferase, encoded by WP_001296197.1.
- 1-alkyl-sn-glycerol 3-phosphate(1-) + Acetyl-CoA + H+ <-> 2-Acetyl-1-alkyl-sn-glycero-3-phosphate + CoA in the cytosol. Acetyl-CoA:1-alkyl-sn-glycero-3-phosphate 2-O-acetyltransferase, encoded by ECP_RS08640 or WP_000989445.1.
- 14-methyl-hexa-decanoyl-ACP + CoA <-> acyl carrier protein + fa12coa,Anteiso-C17:0 CoA Anteisoheptadecanoyl-CoA in the cytosol. 14-methyl-hexa-decanoyl-ACP[acyl-carrier-protein] transferase (EC 2.3.1.180), encoded by ECP_RS10115 or ECP_RS05510.
- 2-methylbutanoyl-CoA(4-) + acyl carrier protein <-> 2-methylbutanoyl-ACP,2-methylbutyryl-ACP + CoA in the cytosol. 2-methylbutanoyl-CoA[acyl-carrier-protein] transferase (EC 2.3.1.180), encoded by ECP_RS05510 or ECP_RS10115.
- 12-methyl-tetra-decanoyl-ACP + CoA <-> acyl carrier protein + fa4coa,Anteiso-C15:0 CoA Anteisopentadecanoyl-CoA in the cytosol. 12-methyl-tetra-decanoyl-ACP[acyl-carrier-protein] transferase (EC 2.3.1.180), encoded by ECP_RS05510 or ECP_RS10115.
- acyl carrier protein + isobutyryl-CoA(4-) <-> 2-methylpropionyl-ACP,isobutyryl-ACP + CoA in the cytosol. 2-methylpropionyl-CoA[acyl-carrier-protein] transferase (EC 2.3.1.180), encoded by ECP_RS10115 or ECP_RS05510.
- 14-methyl-pentadecanoyl-ACP + CoA <-> acyl carrier protein + fa6coa,Iso-C16:0 CoA Isohexadecanoyl-CoA in the cytosol. 14-methyl-pentadecanoyl-ACP[acyl-carrier-protein] transferase (EC 2.3.1.180), encoded by ECP_RS05510 or ECP_RS10115.
- 15-methyl-hexa-decanoyl-ACP + CoA <-> acyl carrier protein + fa11coa, Iso-C17:0 CoA Isoheptadecanoyl-CoA in the cytosol. 15-methyl-hexa-decanoyl-ACP[acyl-carrier-protein] transferase (EC 2.3.1.180), encoded by ECP_RS10115 or ECP_RS05510.
- 13-methyl-tetra-decanoyl-ACP + CoA <-> acyl carrier protein + fa3coa,Iso-C15:0 CoA Isopentadecanoyl-CoA in the cytosol. 13-methyl-tetra-decanoyl-ACP[acyl-carrier-protein] transferase (EC 2.3.1.180), encoded by ECP_RS10115 or ECP_RS05510.
- 12-methyl-tridecanoyl-ACP + CoA <-> acyl carrier protein + fa1coa,Iso-C14:0 CoA Isotetradecanoyl-CoA in the cytosol. 12-methyl-tridecanoyl-ACP[acyl-carrier-protein] transferase (EC 2.3.1.180), encoded by ECP_RS10115 or ECP_RS05510.
- acyl carrier protein + Isovaleryl-CoA <-> 3-methylbutanoyl-ACP,isovaleryl-ACP + CoA in the cytosol. 3-methylbutanoyl-CoA[acyl-carrier-protein] transferase (EC 2.3.1.180), encoded by ECP_RS05510 or ECP_RS10115.
- CoA + Palmitoyl-ACP (n-C16:0ACP) <-> acyl carrier protein + Palmitoyl-CoA (n-C16:0CoA) in the cytosol. hexadecanoyl-ACP[acyl-carrier-protein] transferase (EC 2.3.1.180), encoded by ECP_RS05510 or ECP_RS10115.
- CoA + Octadecanoyl-ACP (n-C18:0ACP) <-> acyl carrier protein + Stearoyl-CoA (n-C18:0CoA) in the cytosol. stearyl-ACP[acyl-carrier-protein] transferase (EC 2.3.1.180), encoded by ECP_RS05510 or ECP_RS10115.
- CoA + Myristoyl-ACP (n-C14:0ACP) <-> acyl carrier protein + Tetradecanoyl-CoA (n-C14:0CoA) in the cytosol. tetradecanoyl-ACP[acyl-carrier-protein] transferase (EC 2.3.1.180), encoded by ECP_RS10115 or ECP_RS05510.
- 1-tetradecanoyl-sn-glycerol 3-phosphate + Tetradecanoyl-CoA (n-C14:0CoA) -> CoA + 1,2-ditetradecanoyl-sn-glycerol 3-phosphate in the cytosol. myristoyl-1-acylglycerol-3-phosphate O-acyltransferase (EC 2.3.1.51), encoded by WP_000965712.1 or ECP_RS15850.
- CTP + H+ + 1,2-ditetradecanoyl-sn-glycerol 3-phosphate -> CDP-1,2-ditetradecanoylglycerol + Diphosphate in the cytosol. CDP-diacylglycerol synthetase (n-C14:0) (EC 2.7.7.41), encoded by WP_000922441.1 or ECP_RS07200 or ECP_RS00920.
- CDP-1,2-ditetradecanoylglycerol + H2O -> CMP + 2 H+ + 1,2-ditetradecanoyl-sn-glycerol 3-phosphate in the cytosol. CDP-Diacylglycerol pyrophostatase (n-C14:0) (EC 3.6.1.26), encoded by ECP_RS21015 or WP_001298413.1.
- CDP-1,2-ditetradecanoylglycerol + Glycerol 3-phosphate -> CMP + H+ + Phosphatidylglycerophosphate (ditetradecanoyl, n-C14:0) in the cytosol. Phosphatidylglycerol synthase (n-C14:0) (EC 2.7.8.5), encoded by ECP_RS07195 or WP_001160187.1 or ECP_RS09500.
- H2O + Phosphatidylglycerophosphate (ditetradecanoyl, n-C14:0) -> Phosphatidylglycerol (ditetradecanoyl, n-C14:0) + phosphate in the cytosol. phosphatidylglycerol phosphate phosphatase (n-C14:0) (EC 3.1.3.27), encoded by (ECP_RS02385 or WP_000154049.1) or (WP_001256548.1 or ECP_RS06765).
- 2 Phosphatidylglycerol (ditetradecanoyl, n-C14:0) <-> cardiolipin (tetratetradecanoyl, n-C14:0) + Glycerol in the cytosol. myristoyl-cardiolipin synthase (EC 2.7.8.-), encoded by ECP_RS04040 or ECP_RS06585.
- 2 Phosphatidylglycerol (dihexadecanoyl, n-C16:0) <-> cardiolipin (tetrahexadecanoyl, n-C16:0) + Glycerol in the cytosol. palmitoyl-cardiolipin synthase (EC 2.7.8.-), encoded by ECP_RS06585 or ECP_RS04040.
- 2 Phosphatidylglycerol (dioctadecanoyl, n-C18:0) <-> cardiolipin (tetraoctadecanoyl, n-C18:0) + Glycerol in the cytosol. stearoyl-cardiolipin synthase (EC 2.7.8.-), encoded by ECP_RS06585 or ECP_RS04040.
- 2 Phosphatidylglycerol (12-methyl-tetradecanoyl, anteiso-C15) <-> cardiolipin (12-methyl-tetradecanoyl, anteiso-C15) + Glycerol in the cytosol. anteisopentadecanoyl-cardiolipin synthase (EC 2.7.8.-), encoded by ECP_RS04040 or ECP_RS06585.
- 2 Phosphatidylglycerol (14-methyl-hexadecanoyl, anteiso-C17) <-> cardiolipin (14-methyl-hexadecanoyl, anteiso-C17) + Glycerol in the cytosol. anteisoheptadecanoyl-cardiolipin synthase (EC 2.7.8.-), encoded by ECP_RS04040 or ECP_RS06585.
- 2 Phosphatidylglycerol (12-methyltridecanoyl, iso-C14) <-> cardiolipin (12-methyl-tridecanoyl, iso-C14) + Glycerol in the cytosol. isotetradecanoyl-cardiolipin synthase (EC 2.7.8.-), encoded by ECP_RS06585 or ECP_RS04040.
- 2 Phosphatidylglycerol (13-methyltetradecanoyl, iso-C15) <-> cardiolipin (13-methyl-tetradecanoyl, iso-C15) + Glycerol in the cytosol. isopentadecanoyl-cardiolipin synthase (EC 2.7.8.-), encoded by ECP_RS06585 or ECP_RS04040.
- 2 Phosphatidylglycerol (14-methylpentadecanoyl, iso-C16) <-> cardiolipin (14-methyl-pentadecanoyl, iso-C16) + Glycerol in the cytosol. isohexadecanoyl-cardiolipin synthase (EC 2.7.8.-), encoded by ECP_RS06585 or ECP_RS04040.
- 2 Phosphatidylglycerol (15-methyl-hexadecanoyl, iso-C17) <-> cardiolipin (15-methyl-hexadecanoyl, iso-C17) + Glycerol in the cytosol. isoheptadecanoyl-cardiolipin synthase (EC 2.7.8.-), encoded by ECP_RS06585 or ECP_RS04040.
- Glycerol + NAD+ -> glycerone + H+ + NADH in the cytosol. Glycerol dehydrogenase (EC 1.1.1.6), encoded by (ECP_RS21180 or ECP_RS03150 or WP_000374004.1) or (ECP_RS21180 or ECP_RS03150 or WP_000374004.1).
- ATP + Glycerol -> ADP + Glycerol 3-phosphate + H+ in the cytosol. Glycerol Kinase (EC 2.7.1.30), encoded by ECP_RS21055 or WP_000136788.1.
- Dodecanoyl-ACP (n-C12:0ACP) + Glycerol 3-phosphate -> 1-acyl-sn-glycerol 3-phosphate(2-) + acyl carrier protein in the cytosol. glycerol-3-phosphate acyltransferase (C12:0) (EC 2.3.1.15), encoded by WP_001272796.1 or (ECP_RS05500 and ECP_RS16070).
- 1-acyl-sn-glycerol 3-phosphate(2-) + Dodecanoyl-ACP (n-C12:0ACP) -> acyl carrier protein + 1,2-didodecanoyl-sn-glycerol 3-phosphate in the cytosol. 1-tetradecanoyl-sn-glycerol 3-phosphate O-acyltransferase (n-C12:0) (EC 2.3.1.51), encoded by ECP_RS15850 or WP_000965712.1.
- CTP + H+ + 1,2-didodecanoyl-sn-glycerol 3-phosphate -> CDP-1,2-didodecanoylglycerol + Diphosphate in the cytosol. CDP-diacylglycerol synthetase (n-C12:0) (EC 2.7.7.41), encoded by WP_000922441.1 or ECP_RS07200 or ECP_RS00920.
- CDP-1,2-didodecanoylglycerol + H2O -> CMP + 2 H+ + 1,2-didodecanoyl-sn-glycerol 3-phosphate in the cytosol. CDP-Diacylglycerol pyrophostatase (n-C12:0) (EC 3.6.1.26), encoded by WP_001298413.1 or ECP_RS21015.
- CDP-1,2-didodecanoylglycerol + Glycerol 3-phosphate -> CMP + H+ + Phosphatidylglycerophosphate (didodecanoyl, n-C12:0) in the cytosol. Phosphatidylglycerol synthase (n-C12:0) (EC 2.7.8.5), encoded by WP_001160187.1 or ECP_RS07195 or ECP_RS09500.
- H2O + Phosphatidylglycerophosphate (didodecanoyl, n-C12:0) -> Phosphatidylglycerol (didodecanoyl, n-C12:0) + phosphate in the cytosol. phosphatidylglycerol phosphate phosphatase (n-C14:0) (EC 3.1.3.27), encoded by (ECP_RS02385 or WP_000154049.1) or (WP_001256548.1 or ECP_RS06765).
- CDP-1,2-didodecanoylglycerol + L-serine -> CMP + H+ + phosphatidylserine (didodecanoyl, n-C12:0) in the cytosol. Phosphatidylserine syntase (n-C12:0) (EC 2.7.8.8), encoded by ECP_RS13215.
- H+ + phosphatidylserine (didodecanoyl, n-C12:0) -> CO2 + phosphatidylethanolamine (didodecanoyl, n-C12:0) in the cytosol. Phosphatidylserine decarboxylase (n-C12:0) (EC 4.1.1.65), encoded by ECP_RS22440.
- 1-acyl-sn-glycerol 3-phosphate(2-) + H2O -> laurate + Glycerol 3-phosphate + H+ in the cytosol. Lysophospholipase L1 (2-acylglycerophosphotidate, n-C12:0) (EC 3.1.1.5), encoded by ECP_RS20435 or WP_000487654.1.
- Glycerol 3-phosphate + Myristoyl-ACP (n-C14:0ACP) -> 1-tetradecanoyl-sn-glycerol 3-phosphate + acyl carrier protein in the cytosol. glycerol-3-phosphate acyltransferase (C14:0) (EC 2.3.1.15), encoded by WP_001272796.1 or (ECP_RS16070 and ECP_RS05500).
- 1-tetradecanoyl-sn-glycerol 3-phosphate + Myristoyl-ACP (n-C14:0ACP) -> acyl carrier protein + 1,2-ditetradecanoyl-sn-glycerol 3-phosphate in the cytosol. 1-tetradecanoyl-sn-glycerol 3-phosphate O-acyltransferase (n-C14:0) (EC 2.3.1.51), encoded by ECP_RS15850 or WP_000965712.1.
- 1-tetradecanoyl-sn-glycerol 3-phosphate + H2O -> Glycerol 3-phosphate + H+ + tetradecanoate (n-C14:0) in the cytosol. Lysophospholipase L1 (2-acylglycerophosphotidate, n-C14:0) (EC 3.1.1.5), encoded by WP_000487654.1 or ECP_RS20435.
- Glycerol 3-phosphate + cis-tetradec-7-enoyl-[acyl-carrier protein] (n-C14:1) -> 1-tetradec-7-enoyl-sn-glycerol 3-phosphate + acyl carrier protein in the cytosol. glycerol-3-phosphate acyltransferase (C14:1) (EC 2.3.1.15), encoded by WP_001272796.1 or (ECP_RS05500 and ECP_RS16070).
- 1-tetradec-7-enoyl-sn-glycerol 3-phosphate + cis-tetradec-7-enoyl-[acyl-carrier protein] (n-C14:1) -> acyl carrier protein + 1,2-ditetradec-7-enoyl-sn-glycerol 3-phosphate in the cytosol. 1-tetradec-7-enoyl-sn-glycerol 3-phosphate O-acyltransferase (n-C14:1) (EC 2.3.1.51), encoded by WP_000965712.1 or ECP_RS15850.
- CTP + H+ + 1,2-ditetradec-7-enoyl-sn-glycerol 3-phosphate -> CDP-1,2-ditetradec-7-enoylglycerol + Diphosphate in the cytosol. CDP-diacylglycerol synthetase (n-C14:1) (EC 2.7.7.41), encoded by WP_000922441.1 or ECP_RS07200 or ECP_RS00920.
- CDP-1,2-ditetradec-7-enoylglycerol + H2O -> CMP + 2 H+ + 1,2-ditetradec-7-enoyl-sn-glycerol 3-phosphate in the cytosol. CDP-Diacylglycerol pyrophostatase (n-C14:1) (EC 3.6.1.26), encoded by ECP_RS21015 or WP_001298413.1.
- CDP-1,2-ditetradec-7-enoylglycerol + Glycerol 3-phosphate -> CMP + H+ + Phosphatidylglycerophosphate (ditetradec-7-enoyl, n-C14:1) in the cytosol. Phosphatidylglycerol synthase (n-C14:1) (EC 2.7.8.5), encoded by ECP_RS07195 or WP_001160187.1 or ECP_RS09500.
- H2O + Phosphatidylglycerophosphate (ditetradec-7-enoyl, n-C14:1) -> Phosphatidylglycerol (ditetradec-7-enoyl, n-C14:1) + phosphate in the cytosol. phosphatidylglycerol phosphate phosphatase (n-C14:1) (EC 3.1.3.27), encoded by (ECP_RS02385 or WP_000154049.1) or (ECP_RS06765 or WP_001256548.1).
- CDP-1,2-ditetradec-7-enoylglycerol + L-serine -> CMP + H+ + phosphatidylserine (ditetradec-7-enoyl, n-C14:1) in the cytosol. Phosphatidylserine syntase (n-C14:1) (EC 2.7.8.8), encoded by ECP_RS13215.
- H+ + phosphatidylserine (ditetradec-7-enoyl, n-C14:1) -> CO2 + phosphatidylethanolamine (ditetradec-7-enoyl, n-C14:1) in the cytosol. Phosphatidylserine decarboxylase (n-C14:1) (EC 4.1.1.65), encoded by ECP_RS22440.
- 1-tetradec-7-enoyl-sn-glycerol 3-phosphate + H2O -> Glycerol 3-phosphate + H+ + tetradecenoate (n-C14:1) in the cytosol. Lysophospholipase L1 (2-acylglycerophosphotidate, n-C14:1) (EC 3.1.1.5), encoded by WP_000487654.1 or ECP_RS20435.
- Glycerol 3-phosphate + Palmitoyl-ACP (n-C16:0ACP) -> 1-hexadecanoyl-sn-glycerol 3-phosphate + acyl carrier protein in the cytosol. glycerol-3-phosphate acyltransferase (C16:0) (EC 2.3.1.15), encoded by WP_001272796.1 or (ECP_RS16070 and ECP_RS05500).
- 1-hexadecanoyl-sn-glycerol 3-phosphate + Palmitoyl-CoA (n-C16:0CoA) -> CoA + 1,2-dihexadecanoyl-sn-glycerol 3-phosphate in the cytosol. palmitoyl-1-acylglycerol-3-phosphate O-acyltransferase (EC 2.3.1.51), encoded by WP_000965712.1 or ECP_RS15850.
- CTP + H+ + 1,2-dihexadecanoyl-sn-glycerol 3-phosphate -> CDP-1,2-dihexadecanoylglycerol + Diphosphate in the cytosol. CDP-diacylglycerol synthetase (n-C16:0) (EC 2.7.7.41), encoded by ECP_RS07200 or WP_000922441.1 or ECP_RS00920.
- CDP-1,2-dihexadecanoylglycerol + H2O -> CMP + 2 H+ + 1,2-dihexadecanoyl-sn-glycerol 3-phosphate in the cytosol. CDP-Diacylglycerol pyrophostatase (n-C16:0) (EC 3.6.1.26), encoded by WP_001298413.1 or ECP_RS21015.
- CDP-1,2-dihexadecanoylglycerol + Glycerol 3-phosphate -> CMP + H+ + Phosphatidylglycerophosphate (dihexadecanoyl, n-C16:0) in the cytosol. Phosphatidylglycerol synthase (n-C16:0) (EC 2.7.8.5), encoded by ECP_RS09500 or WP_001160187.1 or ECP_RS07195.
- H2O + Phosphatidylglycerophosphate (dihexadecanoyl, n-C16:0) -> Phosphatidylglycerol (dihexadecanoyl, n-C16:0) + phosphate in the cytosol. phosphatidylglycerol phosphate phosphatase (n-C16:0) (EC 3.1.3.27), encoded by (ECP_RS02385 or WP_000154049.1) or (WP_001256548.1 or ECP_RS06765).
- CDP-1,2-dihexadecanoylglycerol + L-serine -> CMP + H+ + phosphatidylserine (dihexadecanoyl, n-C16:0) in the cytosol. Phosphatidylserine syntase (n-C16:0) (EC 2.7.8.8), encoded by ECP_RS13215.
- H+ + phosphatidylserine (dihexadecanoyl, n-C16:0) -> CO2 + phosphatidylethanolamine (dihexadecanoyl, n-C16:0) in the cytosol. Phosphatidylserine decarboxylase (n-C16:0) (EC 4.1.1.65), encoded by ECP_RS22440.
- 1-hexadecanoyl-sn-glycerol 3-phosphate + Palmitoyl-ACP (n-C16:0ACP) -> acyl carrier protein + 1,2-dihexadecanoyl-sn-glycerol 3-phosphate in the cytosol. 1-hexadecanoyl-sn-glycerol 3-phosphate O-acyltransferase (n-C16:0) (EC 2.3.1.51), encoded by WP_000965712.1 or ECP_RS15850.
- 1-hexadecanoyl-sn-glycerol 3-phosphate + H2O -> Glycerol 3-phosphate + H+ + Hexadecanoate (n-C16:0) in the cytosol. Lysophospholipase L1 (2-acylglycerophosphotidate, n-C16:0) (EC 3.1.1.5), encoded by WP_000487654.1 or ECP_RS20435.
- Glycerol 3-phosphate + cis-hexadec-9-enoyl-[acyl-carrier protein] (n-C16:1) -> 1-hexadec-9-enoyl-sn-glycerol 3-phosphate + acyl carrier protein in the cytosol. glycerol-3-phosphate acyltransferase (C16:1) (EC 2.3.1.15), encoded by WP_001272796.1 or (ECP_RS16070 and ECP_RS05500).
- 1-hexadec-9-enoyl-sn-glycerol 3-phosphate + cis-hexadec-9-enoyl-[acyl-carrier protein] (n-C16:1) -> acyl carrier protein + 1,2-dihexadec-9-enoyl-sn-glycerol 3-phosphate in the cytosol. 1-hexadec-7-enoyl-sn-glycerol 3-phosphate O-acyltransferase (n-C16:1) (EC 2.3.1.51), encoded by ECP_RS15850 or WP_000965712.1.
- CTP + H+ + 1,2-dihexadec-9-enoyl-sn-glycerol 3-phosphate -> CDP-1,2-dihexadec-9-enoylglycerol + Diphosphate in the cytosol. CDP-diacylglycerol synthetase (n-C16:1) (EC 2.7.7.41), encoded by ECP_RS00920 or ECP_RS07200 or WP_000922441.1.
- CDP-1,2-dihexadec-9-enoylglycerol + H2O -> CMP + 2 H+ + 1,2-dihexadec-9-enoyl-sn-glycerol 3-phosphate in the cytosol. CDP-Diacylglycerol pyrophostatase (n-C16:1) (EC 3.6.1.26), encoded by ECP_RS21015 or WP_001298413.1.
- CDP-1,2-dihexadec-9-enoylglycerol + Glycerol 3-phosphate -> CMP + H+ + Phosphatidylglycerophosphate (dihexadec-9-enoyl, n-C16:1) in the cytosol. Phosphatidylglycerol synthase (n-C16:1) (EC 2.7.8.5), encoded by WP_001160187.1 or ECP_RS07195 or ECP_RS09500.
- H2O + Phosphatidylglycerophosphate (dihexadec-9-enoyl, n-C16:1) -> Phosphatidylglycerol (dihexadec-9-enoyl, n-C16:1) + phosphate in the cytosol. phosphatidylglycerol phosphate phosphatase (n-C16:1) (EC 3.1.3.27), encoded by (WP_000154049.1 or ECP_RS02385) or (WP_001256548.1 or ECP_RS06765).
- CDP-1,2-dihexadec-9-enoylglycerol + L-serine -> CMP + H+ + phosphatidylserine (dihexadec-9-enoyl, n-C16:1) in the cytosol. Phosphatidylserine syntase (n-C16:1) (EC 2.7.8.8), encoded by ECP_RS13215.
- H+ + phosphatidylserine (dihexadec-9-enoyl, n-C16:1) -> CO2 + phosphatidylethanolamine (dihexadec-9enoyl, n-C16:1) in the cytosol. Phosphatidylserine decarboxylase (n-C16:1) (EC 4.1.1.65), encoded by ECP_RS22440.
- 1-hexadec-9-enoyl-sn-glycerol 3-phosphate + H2O -> Glycerol 3-phosphate + H+ + Hexadecenoate (n-C16:1) in the cytosol. Lysophospholipase L1 (2-acylglycerophosphotidate, n-C16:1) (EC 3.1.1.5), encoded by WP_000487654.1 or ECP_RS20435.
- Glycerol 3-phosphate + Octadecanoyl-ACP (n-C18:0ACP) -> 1-octadecanoyl-sn-glycerol 3-phosphate + acyl carrier protein in the cytosol. glycerol-3-phosphate acyltransferase (C18:0) (EC 2.3.1.15), encoded by WP_001272796.1 or (ECP_RS05500 and ECP_RS16070).
- 1-octadecanoyl-sn-glycerol 3-phosphate + Stearoyl-CoA (n-C18:0CoA) -> CoA + 1,2-dioctadecanoyl-sn-glycerol 3-phosphate in the cytosol. stearoyl-1-acylglycerol-3-phosphate O-acyltransferase (EC 2.3.1.51), encoded by ECP_RS15850 or WP_000965712.1.
- CTP + H+ + 1,2-dioctadecanoyl-sn-glycerol 3-phosphate -> CDP-1,2-dioctadecanoylglycerol + Diphosphate in the cytosol. CDP-diacylglycerol synthetase (n-C18:0) (EC 2.7.7.41), encoded by ECP_RS00920 or ECP_RS07200 or WP_000922441.1.
- CDP-1,2-dioctadecanoylglycerol + H2O -> CMP + 2 H+ + 1,2-dioctadecanoyl-sn-glycerol 3-phosphate in the cytosol. CDP-Diacylglycerol pyrophostatase (n-C18:0) (EC 3.6.1.26), encoded by WP_001298413.1 or ECP_RS21015.
- CDP-1,2-dioctadecanoylglycerol + Glycerol 3-phosphate -> CMP + H+ + Phosphatidylglycerophosphate (dioctadecanoyl, n-C18:0) in the cytosol. Phosphatidylglycerol synthase (n-C18:0) (EC 2.7.8.5), encoded by ECP_RS09500 or WP_001160187.1 or ECP_RS07195.
- H2O + Phosphatidylglycerophosphate (dioctadecanoyl, n-C18:0) -> Phosphatidylglycerol (dioctadecanoyl, n-C18:0) + phosphate in the cytosol. phosphatidylglycerol phosphate phosphatase (n-C18:0) (EC 3.1.3.27), encoded by (WP_000154049.1 or ECP_RS02385) or (WP_001256548.1 or ECP_RS06765).
- CDP-1,2-dioctadecanoylglycerol + L-serine -> CMP + H+ + phosphatidylserine (dioctadecanoyl, n-C18:0) in the cytosol. Phosphatidylserine syntase (n-C18:0) (EC 2.7.8.8), encoded by ECP_RS13215.
- H+ + phosphatidylserine (dioctadecanoyl, n-C18:0) -> CO2 + phosphatidylethanolamine (dioctadecanoyl, n-C18:0) in the cytosol. Phosphatidylserine decarboxylase (n-C18:0) (EC 4.1.1.65), encoded by ECP_RS22440.
- 1-octadecanoyl-sn-glycerol 3-phosphate + Octadecanoyl-ACP (n-C18:0ACP) -> acyl carrier protein + 1,2-dioctadecanoyl-sn-glycerol 3-phosphate in the cytosol. 1-octadecanoyl-sn-glycerol 3-phosphate O-acyltransferase (n-C18:0) (EC 2.3.1.51), encoded by WP_000965712.1 or ECP_RS15850.
- 1-octadecanoyl-sn-glycerol 3-phosphate + H2O -> Glycerol 3-phosphate + H+ + octadecanoate (n-C18:0) in the cytosol. Lysophospholipase L1 (2-acylglycerophosphotidate, n-C18:0) (EC 3.1.1.5), encoded by WP_000487654.1 or ECP_RS20435.
- Glycerol 3-phosphate + cis-octadec-11-enoyl-[acyl-carrier protein] (n-C18:1) -> 1-octadec-11-enoyl-sn-glycerol 3-phosphate + acyl carrier protein in the cytosol. glycerol-3-phosphate acyltransferase (C18:1) (EC 2.3.1.15), encoded by WP_001272796.1 or (ECP_RS05500 and ECP_RS16070).
- 1-octadec-11-enoyl-sn-glycerol 3-phosphate + cis-octadec-11-enoyl-[acyl-carrier protein] (n-C18:1) -> acyl carrier protein + 1,2-dioctadec-11-enoyl-sn-glycerol 3-phosphate in the cytosol. 1-octadec-7-enoyl-sn-glycerol 3-phosphate O-acyltransferase (n-C18:1) (EC 2.3.1.51), encoded by ECP_RS15850 or WP_000965712.1.
- CTP + H+ + 1,2-dioctadec-11-enoyl-sn-glycerol 3-phosphate -> CDP-1,2-dioctadec-11-enoylglycerol + Diphosphate in the cytosol. CDP-diacylglycerol synthetase (n-C18:1) (EC 2.7.7.41), encoded by ECP_RS07200 or WP_000922441.1 or ECP_RS00920.
- CDP-1,2-dioctadec-11-enoylglycerol + H2O -> CMP + 2 H+ + 1,2-dioctadec-11-enoyl-sn-glycerol 3-phosphate in the cytosol. CDP-Diacylglycerol pyrophostatase (n-C18:1) (EC 3.6.1.26), encoded by ECP_RS21015 or WP_001298413.1.
- CDP-1,2-dioctadec-11-enoylglycerol + Glycerol 3-phosphate -> CMP + H+ + Phosphatidylglycerophosphate (dioctadec-11-enoyl, n-C18:1) in the cytosol. Phosphatidylglycerol synthase (n-C18:1) (EC 2.7.8.5), encoded by ECP_RS07195 or WP_001160187.1 or ECP_RS09500.
- H2O + Phosphatidylglycerophosphate (dioctadec-11-enoyl, n-C18:1) -> Phosphatidylglycerol (dioctadec-11-enoyl, n-C18:1) + phosphate in the cytosol. phosphatidylglycerol phosphate phosphatase (n-C18:1) (EC 3.1.3.27), encoded by (WP_000154049.1 or ECP_RS02385) or (ECP_RS06765 or WP_001256548.1).
- CDP-1,2-dioctadec-11-enoylglycerol + L-serine -> CMP + H+ + phosphatidylserine (dioctadec-11-enoyl, n-C18:1) in the cytosol. Phosphatidylserine syntase (n-C18:1) (EC 2.7.8.8), encoded by ECP_RS13215.
- H+ + phosphatidylserine (dioctadec-11-enoyl, n-C18:1) -> CO2 + phosphatidylethanolamine (dioctadec-11-enoyl, n-C18:1) in the cytosol. Phosphatidylserine decarboxylase (n-C18:1) (EC 4.1.1.65), encoded by ECP_RS22440.
- 1-octadec-11-enoyl-sn-glycerol 3-phosphate + H2O -> Glycerol 3-phosphate + H+ + octadecenoate (n-C18:1) in the cytosol. Lysophospholipase L1 (2-acylglycerophosphotidate, n-C18:1) (EC 3.1.1.5), encoded by ECP_RS20435 or WP_000487654.1.
- fa4coa,Anteiso-C15:0 CoA Anteisopentadecanoyl-CoA + Glycerol 3-phosphate + H+ -> 1-anteisopentadecanoyl-sn-glycerol 3-phosphate (12-methyl-tetradecanoyl, anteiso-C15) + CoA in the cytosol. anteisopentadecanoyl-glycerol-3-phosphate O-acyltransferase (EC 2.3.1.15), encoded by WP_001272796.1 or (ECP_RS16070 and ECP_RS05500).
- 1-anteisopentadecanoyl-sn-glycerol 3-phosphate (12-methyl-tetradecanoyl, anteiso-C15) + fa4coa,Anteiso-C15:0 CoA Anteisopentadecanoyl-CoA -> CoA + H+ + 1,2-dianteisopentadecanoyl-sn-glycerol 3-phosphate (12-methyl-tetradecanoyl, anteiso-C15) in the cytosol. anteisopentadecanoyl-1-acylglycerol-3-phosphate O-acyltransferase (EC 2.3.1.51), encoded by WP_000965712.1 or ECP_RS15850.
- CTP + H+ + 1,2-dianteisopentadecanoyl-sn-glycerol 3-phosphate (12-methyl-tetradecanoyl, anteiso-C15) -> CDP-1,2-dianteisopentadecanoylglycerol (12-methyl-tetradecanoyl, anteiso-C15) + Diphosphate in the cytosol. anteisopentadecanoyl-phosphatidate cytidylyltransferase (EC 2.7.7.41), encoded by ECP_RS00920 or WP_000922441.1 or ECP_RS07200.
- CDP-1,2-dianteisopentadecanoylglycerol (12-methyl-tetradecanoyl, anteiso-C15) + Glycerol 3-phosphate -> CMP + H+ + Phosphatidylglycerophosphate (12-methyl-tetradecanoyl, anteiso-C15) in the cytosol. anteisopentadecanoyl-CDPdiacylglycerolsn-glycerol-3-phosphate 3-phosphatidyltransferase (EC 2.7.8.5), encoded by ECP_RS09500 or ECP_RS07195 or WP_001160187.1.
- H2O + Phosphatidylglycerophosphate (12-methyl-tetradecanoyl, anteiso-C15) -> Phosphatidylglycerol (12-methyl-tetradecanoyl, anteiso-C15) + phosphate in the cytosol. anteisopentadecanoyl-Phosphatidylglycerophosphate phosphohydrolase (EC 3.1.3.27), encoded by (ECP_RS02385 or WP_000154049.1) or (WP_001256548.1 or ECP_RS06765).
- CDP-1,2-dianteisopentadecanoylglycerol (12-methyl-tetradecanoyl, anteiso-C15) + L-serine -> CMP + H+ + Phosphatidylserine (12-methyl-tetradecanoyl, anteiso-C15) in the cytosol. anteisopentadecanoyl-CDPdiacylglycerol-serine O-phosphatidyltransferase (EC 2.7.8.8), encoded by ECP_RS13215.
- H+ + Phosphatidylserine (12-methyl-tetradecanoyl, anteiso-C15) -> CO2 + Phosphatidylethanolamine (12-methyl-tetradecanoyl, anteiso-C15) in the cytosol. anteisopentadecanoyl-phosphatidylserine decarboxylase (EC 4.1.1.65), encoded by ECP_RS22440.
- fa12coa,Anteiso-C17:0 CoA Anteisoheptadecanoyl-CoA + Glycerol 3-phosphate -> 1-anteisoheptadecanoyl-sn-glycerol 3-phosphate (14-methyl-hexadecanoyl, anteiso-C17) + CoA in the cytosol. anteisoheptadecanoyl-glycerol-3-phosphate O-acyltransferase (EC 2.3.1.15), encoded by WP_001272796.1 or (ECP_RS16070 and ECP_RS05500).
- 1-anteisoheptadecanoyl-sn-glycerol 3-phosphate (14-methyl-hexadecanoyl, anteiso-C17) + fa12coa,Anteiso-C17:0 CoA Anteisoheptadecanoyl-CoA -> CoA + 1,2-dianteisoheptadecanoyl-sn-glycerol 3-phosphate (14-methyl-hexadecanoyl, anteiso-C17) in the cytosol. anteisoheptadecanoyl-1-acylglycerol-3-phosphate O-acyltransferase (EC 2.3.1.51), encoded by WP_000965712.1 or ECP_RS15850.
- CTP + H+ + 1,2-dianteisoheptadecanoyl-sn-glycerol 3-phosphate (14-methyl-hexadecanoyl, anteiso-C17) -> CDP-1,2-dianteisoheptadecanoylglycerol (14-methyl-hexadecanoyl, anteiso-C17) + Diphosphate in the cytosol. anteisoheptadecanoyl-phosphatidate cytidylyltransferase (EC 2.7.7.41), encoded by ECP_RS00920 or ECP_RS07200 or WP_000922441.1.
- CDP-1,2-dianteisoheptadecanoylglycerol (14-methyl-hexadecanoyl, anteiso-C17) + Glycerol 3-phosphate -> CMP + H+ + Phosphatidylglycerophosphate (14-methyl-hexadecanoyl, anteiso-C17) in the cytosol. anteisoheptadecanoyl-CDPdiacylglycerolsn-glycerol-3-phosphate 3-phosphatidyltransferase (EC 2.7.8.5), encoded by WP_001160187.1 or ECP_RS07195 or ECP_RS09500.
- H2O + Phosphatidylglycerophosphate (14-methyl-hexadecanoyl, anteiso-C17) -> Phosphatidylglycerol (14-methyl-hexadecanoyl, anteiso-C17) + phosphate in the cytosol. anteisoheptadecanoyl-Phosphatidylglycerophosphate phosphohydrolase (EC 3.1.3.27), encoded by (ECP_RS02385 or WP_000154049.1) or (ECP_RS06765 or WP_001256548.1).
- CDP-1,2-dianteisoheptadecanoylglycerol (14-methyl-hexadecanoyl, anteiso-C17) + L-serine -> CMP + H+ + Phosphatidylserine (14-methyl-hexadecanoyl, anteiso-C17) in the cytosol. anteisoheptadecanoyl-CDPdiacylglycerol-serine O-phosphatidyltransferase (EC 2.7.8.8), encoded by ECP_RS13215.